Phosphate and sulfur in an organism or community that the file does not name
Subsystem of SRR9220613.asm1 (Gibbons-Lab/2021_microbiome_course_data), a genome-scale metabolic model of an organism or community that the file does not name. It holds 8 reactions and 3 genes.
The model file names no subsystems; reactions are grouped by the subsystem or pathway that their identifiers have in BiGG, VMH, KEGG or MetaCyc, so a group may be only a fragment of its pathway.

1. FMN dependent monooxygenase  ethanesulfonate (FDMO1)
   Ethanesulfonate + Flavin mononucleotide reduced C17H21N4O9P + O2 -> Acetaldehyde + FMN C17H19N4O9P + H2O + H+ + Sulfite  (cytosol)
   Genes: k141_39_481

2. Sulfite reductase  NADPH2 (SULR_1), EC 1.8.1.2
   3 H2O + Hydrogen sulfide + 3 Nicotinamide adenine dinucleotide phosphate <-> 5 H+ + 3 Nicotinamide adenine dinucleotide phosphate - reduced + Sulfite  (cytosol)
   Genes: k141_30_639 or k141_30_640

3. FMN dependent monooxygenase  butanesulfonate (FDMO2_1)
   Butanesulfonate + Flavin mononucleotide reduced C17H21N4O9P + O2 -> Butanal + FMN C17H19N4O9P + H2O + H+ + Sulfite  (cytosol)
   Genes: k141_39_481

4. FMN dependent monooxygenase  hexanesulfonate (FDMO3_1)
   Flavin mononucleotide reduced C17H21N4O9P + Hexanesulfonate + O2 -> FMN C17H19N4O9P + H2O + H+ + Hexanal + Sulfite  (cytosol)
   Genes: k141_39_481

5. FMN dependent monooxygenase  taurine (FDMO4_1)
   Flavin mononucleotide reduced C17H21N4O9P + O2 + Taurine -> Aminoacetaldehyde C2H5NO + FMN C17H19N4O9P + H2O + H+ + Sulfite  (cytosol)
   Genes: k141_39_481

6. FMN dependent monooxygenase  sulfoacetate (FDMO5_1)
   Flavin mononucleotide reduced C17H21N4O9P + O2 + Sulfoacetate -> FMN C17H19N4O9P + Glyoxylate + H2O + H+ + Sulfite  (cytosol)
   Genes: k141_39_481

7. FMN dependent monooxygenase  isethionate (FDMO6_1)
   Flavin mononucleotide reduced C17H21N4O9P + Isethionate + O2 -> FMN C17H19N4O9P + Glycolaldehyde + H2O + H+ + Sulfite  (cytosol)
   Genes: k141_39_481

8. FmnRD dependent monooxygenase  methanesulfonate (FDMO_1)
   Flavin mononucleotide reduced C17H21N4O9P + Methanesulfonate + O2 -> Formaldehyde + FMN C17H19N4O9P + H2O + H+ + Sulfite  (cytosol)
   Genes: k141_39_481